# De Novo Triacylglycerol Biosynthesis TG(18:2(9Z,12Z)/14:1(9Z)/22:5(4Z,7Z,10Z,13Z,16Z)) (SMP0024207, PW025082)

Organism: Homo sapiens
Category: Metabolite Pathway / Metabolic

## Reactions and transport
1. NADH + Dihydroxyacetone phosphate + Hydrogen Ion => NAD + Glycerol 3-phosphate; enzyme: Glycerol-3-phosphate dehydrogenase [NAD(+)], cytoplasmic (GPD1)
2. Linoleoyl-CoA + Glycerol 3-phosphate => Coenzyme A + LPA(18:2(9Z,12Z)/0:0); enzyme: Glycerol-3-phosphate acyltransferase 1, mitochondrial (GPAM)
3. LPA(18:2(9Z,12Z)/0:0) + Myristoleoyl-CoA => Coenzyme A + PA(18:2(9Z,12Z)/14:1(9Z)); enzyme: 1-acyl-sn-glycerol-3-phosphate acyltransferase alpha (AGPAT1)
4. PA(18:2(9Z,12Z)/14:1(9Z)) + Water => DG(18:2(9Z,12Z)/14:1(9Z)/0:0) + Phosphate; enzyme: Phosphatidate phosphatase LPIN1 (LPIN1)
5. Osbondoyl-CoA + DG(18:2(9Z,12Z)/14:1(9Z)/0:0) => Coenzyme A + TG(18:2(9Z,12Z)/14:1(9Z)/22:5(4Z,7Z,10Z,13Z,16Z)); enzyme: Diacylglycerol O-acyltransferase 1 (DGAT1)

## Linked pathways
Glycolysis via Dihydroxyacetone phosphate

## Proteins
Glycerol-3-phosphate acyltransferase 1, mitochondrial (GPAM, Q9HCL2); Glycerol-3-phosphate dehydrogenase [NAD(+)], cytoplasmic (GPD1, P21695); 1-acyl-sn-glycerol-3-phosphate acyltransferase alpha (AGPAT1, Q99943); Diacylglycerol O-acyltransferase 1 (DGAT1, O75907); Phosphatidate phosphatase LPIN1 (LPIN1, Q14693)

## Metabolites
Coenzyme A; DG(18:2(9Z,12Z)/14:1(9Z)/0:0); Dihydroxyacetone phosphate; Glycerol 3-phosphate; Hydrogen Ion; LPA(18:2(9Z,12Z)/0:0); Linoleoyl-CoA; Myristoleoyl-CoA; NAD; NADH; Osbondoyl-CoA; PA(18:2(9Z,12Z)/14:1(9Z)); Phosphate; TG(18:2(9Z,12Z)/14:1(9Z)/22:5(4Z,7Z,10Z,13Z,16Z)); Water

## Description
A triglyceride (TG, triacylglycerol, TAG, or triacylglyceride) is an ester derived from glycerol and three fatty acids. Triglycerides are the main constituents of body fat in humans and other animals, as well as vegetable fat. They are also present in the blood to enable the bidirectional transference of adipose fat and blood glucose from the liver, and are a major component of human skin oils. (Wikipedia) De novo biosynthesis of triglycerides is also known as the phosphatidic acid pathway, and it is mainly associated with the liver and adipose tissue. All membrane-localized enzymes are coloured dark green in the image. First, dihydroxyacetone phosphate (or glycerone phosphate) from glycolysis is used by the cytosolic enzyme glycerol-3-phosphate dehydrogenase [NAD(+)] to synthesize sn-glycerol 3-phosphate. Second, the mitochondrial outer membrane enzyme glycerol-3-phosphate acyltransferase esterifies an acyl-group to the sn-1 position of sn-glycerol 3-phosphate to form 1-acyl-sn-glycerol 3-phosphate (lysophosphatidic acid or LPA). The next three steps are localized to the endoplasmic reticulum membrane. The enzyme 1-acyl-sn-glycerol-3-phosphate acyltransferase converts LPA into phosphatidic acid (1,2-diacyl-sn-glycerol 3-phosphate) by esterifying an acyl-group to the sn-2 position of the glycerol backbone. Next, magnesium-dependent phosphatidate phosphatase catalyzes the conversion of phosphatidic acid into diacylglycerol. Last, the enzyme diacylglycerol O-acyltransferase synthesizes triacylglycerol from diacylglycerol and a fatty acyl-CoA.

## References
PMID 18238778, PMID 21873652, PMID 16214399, PMID 8944226, PMID 24549054, PMID 7772607, PMID 14702039, PMID 17974005